# Cardiolipin Biosynthesis CL(i-12:0/a-25:0/i-21:0/i-12:0)[rac] (SMP0427097)

Organism: Mus musculus
Category: Metabolite Pathway / Metabolic

## Description
Cardiolipin (CL) is an important component of the inner mitochondrial membrane where it constitutes about 20% of the total lipid composition. It is essential for the optimal function of numerous enzymes that are involved in mitochondrial energy metabolism (Wikipedia). Cardiolipin biosynthesis occurs mainly in the mitochondria, but there also exists an alternative synthesis route for CDP-diacylglycerol that takes place in the endoplasmic reticulum. This second route may supplement this pathway. All membrane-localized enzymes are coloured dark green in the image. First, dihydroxyacetone phosphate (or glycerone phosphate) from glycolysis is used by the cytosolic enzyme glycerol-3-phosphate dehydrogenase [NAD(+)] to synthesize sn-glycerol 3-phosphate. Second, the mitochondrial outer membrane enzyme glycerol-3-phosphate acyltransferase esterifies an acyl-group to the sn-1 position of sn-glycerol 3-phosphate to form 1-acyl-sn-glycerol 3-phosphate (lysophosphatidic acid or LPA). Third, the enzyme 1-acyl-sn-glycerol-3-phosphate acyltransferase converts LPA into phosphatidic acid (PA or 1,2-diacyl-sn-glycerol 3-phosphate) by esterifying an acyl-group to the sn-2 position of the glycerol backbone. PA is then transferred to the inner mitochondrial membrane to continue cardiolipin synthesis. Fourth, magnesium-dependent phosphatidate cytidylyltransferase catalyzes the conversion of PA into CDP-diacylglycerol. Fifth, CDP-diacylglycerol--glycerol-3-phosphate 3-phosphatidyltransferase synthesizes phosphatidylglycerophosphate (PGP). Sixth, phosphatidylglycerophosphatase and protein-tyrosine phosphatase dephosphorylates PGP to form phosphatidylglycerol (PG). Last, cardiolipin synthase catalyzes the synthesis of cardiolipin by transferring a phosphatidyl group from a second CDP-diacylglycerol to PG. It requires a divalent metal cation cofactor.

## References
PMID 3027100, PMID 3755721, PMID 3015943, PMID 1721057, PMID 16682971, PMID 16141072